Fatty acid biosynthesis in Escherichia coli MP021566 1
Subsystem of AGORA2 Escherichia coli MP021566 1, a genome-scale metabolic model of Escherichia coli MP021566 1, version 2.01. It holds 3 reactions and 2 genes.

- 3-Hydroxy-OPC4-CoA + NAD+ ⇌ 3-Oxo-OPC4-CoA + H+ + NADH in the cytosol. 3-Hydroxy-OPC4-CoA :NAD+ Oxidoreductase, encoded by ECMP0215661_RS08705 or ECMP0215661_RS01170.
- 3-Hydroxy-OPC6-CoA + NAD+ ⇌ 3-Oxo-OPC6-CoA + H+ + NADH in the cytosol. 3-Hydroxy-OPC6-CoA:NAD+ Oxidoreductase, encoded by ECMP0215661_RS01170 or ECMP0215661_RS08705.
- 3-Hydroxy-OPC8-CoA + NAD+ ⇌ 3-Oxo-OPC8-CoA + H+ + NADH in the cytosol. 3-Hydroxy-OPC8-CoA:NAD+ Oxidoreductase, encoded by ECMP0215661_RS01170 or ECMP0215661_RS08705.

Genes: ECMP0215661_RS08705, ECMP0215661_RS01170